One subsystem of Generated by homology with MetaCyc database (JunGeng/Microbiota-D3), a genome-scale metabolic model of Alistipes shahii WAL 8301: 4 reactions and 5 genes.

1. histidase, EC 4.3.1.3
   L-histidine → ammonium + urocanate  (system)
   Genes: hutH [WP_015546045.1]

2. urocanase, EC 4.2.1.49
   urocanate + H2O → 4-imidazolone-5-propanoate  (system)
   Genes: NQ492_RS14755 [WP_015546044.1]

3. imidazolone-5-propionate hydrolase;imidazole propionase;imidazolonepropionase, EC 3.5.2.7
   4-imidazolone-5-propanoate + H2O → N-formimino-L-glutamate  (system)
   Genes: hutI [WP_015546046.1]
   Evidence: PMID 16990261

4. methenyl tetrahydrofolate cyclohydrolase;methenyltetrahydrofolate cyclohydrolase;5,10-methenyltetrahydrofolate 5-hydrolase (decyclizing);5,10-methenyl-tetrahydropteroyl-[gamma-Glu] 5-hydrolase (decyclizing), EC 3.5.4.9
   5-10-METHENYL-THF-GLU-N + H2O ⇌ FORMYL-THF-GLU-N + H+  (system)
   Genes: ftcD [WP_015546043.1] or folD [WP_015547964.1]

Subsystem: L-histidine degradation III